Pyruvate metabolism in Enterococcus faecalis RMC65
Subsystem of AGORA2 Enterococcus faecalis RMC65, a genome-scale metabolic model of Enterococcus faecalis RMC65, version 2.01. It holds 17 reactions and 23 genes.

1. acetaldehyde dehydrogenase (acetylating), EC 1.2.1.10
   Acetaldehyde + Coenzyme A + Nicotinamide adenine dinucleotide ⇌ Acetyl-CoA + proton + Nicotinamide adenine dinucleotide - reduced  (cytosol)
   Genes: WOM_RS10845 or WOM_RS07130

2. Acetyl-CoA:carbon-dioxide ligase (ADP-forming), EC 6.4.1.2
   Acetyl-CoA + Carboxybiotin-carboxyl-carrier protein → Holocarboxylase (biotin covalent bound to Lys residue of apoC) + Malonyl-CoA  (cytosol)
   Genes: WOM_RS15315 and WOM_RS15320

3. Pyruvate-flavodoxin oxidoreductase (EC 1.2.7.-), EC 1.2.7.1
   Acetyl-CoA + Carbon dioxide + Reduced ferredoxin ⇌ Coenzyme A + Oxidized ferredoxin + proton + Pyruvate  (cytosol)
   Genes: WOM_RS12705 or WOM_RS13850

4. pyruvate formate lyase, EC 2.3.1.54
   Coenzyme A + Pyruvate → Acetyl-CoA + Formate  (cytosol)
   Genes: WOM_RS10790 or WOM_RS10785

5. phosphotransacetylase, EC 2.3.1.8
   Acetyl-CoA + hydrogenphosphate ⇌ Acetyl phosphate + Coenzyme A  (cytosol)
   Genes: WOM_RS07375

6. acetate kinase, EC 2.7.2.1
   Acetate + ATP ⇌ Acetyl phosphate + ADP  (cytosol)
   Genes: WOM_RS12420

7. alcohol dehydrogenase (glycerol), EC 1.1.1.1
   D-Glyceraldehyde + proton + Nicotinamide adenine dinucleotide - reduced ⇌ Glycerol + Nicotinamide adenine dinucleotide  (cytosol)
   Genes: WOM_RS10890 or WOM_RS11795 or WOM_RS07130

8. alcohol dehydrogenase (butanol), EC 1.1.1.-
   butanol + Nicotinamide adenine dinucleotide ⇌ Butanal + proton + Nicotinamide adenine dinucleotide - reduced  (cytosol)
   Genes: WOM_RS04320 and unknown gene

9. Dihydroxyacetone phosphotransferase, EC 2.7.1.121
   glycerone + Phosphoenolpyruvate → Dihydroxyacetone phosphate + Pyruvate  (cytosol)
   Genes: WOM_RS09825 or WOM_RS09825 or WOM_RS09835 or WOM_RS09830

10. Methylglyoxal Synthase, EC 4.2.3.3
   Dihydroxyacetone phosphate → methylglyoxal + hydrogenphosphate  (cytosol)
   Genes: WOM_RS07325

11. Lactoylglutathione Lyase, EC 4.4.1.5
   Reduced glutathione + methylglyoxal → (R)-S-lactoylglutathionate(1-)  (cytosol)
   Genes: WOM_RS08710

12. Hydroxyacylglutathione Hydrolase, EC 3.1.2.6
   Water + (R)-S-lactoylglutathionate(1-) → Reduced glutathione + proton + D-lactate  (cytosol)
   Genes: WOM_RS13475

13. Lactaldehyde Dehydrogenase, EC 1.2.1.22
   Water + (S)-lactaldehyde + Nicotinamide adenine dinucleotide → 2 proton + L-lactate + Nicotinamide adenine dinucleotide - reduced  (cytosol)
   Genes: WOM_RS04600

14. L-Lactate dehydrogenase, irreversible
   2 Ferricytochrome c + L-lactate → 2 Ferrocytochrome C + 2 proton + Pyruvate  (cytosol)
   Genes: WOM_RS05550 or WOM_RS04605

15. L-Lactate dehydrogenase (ubiquinone), EC 1.1.2.3
   L-lactate + Ubiquinone-8 → Pyruvate + Ubiquinol-8  (cytosol)
   Genes: WOM_RS05550 or WOM_RS04605

16. L-Lactate dehydrogenase (menaquinone), EC 1.1.2.3
   L-lactate + Menaquinone 8 → Menaquinol 8 + Pyruvate  (cytosol)
   Genes: WOM_RS04605 or WOM_RS05550

17. Malic Enzyme (NADP), EC 1.1.1.40
   L-malate + Nicotinamide adenine dinucleotide phosphate → Carbon dioxide + Nicotinamide adenine dinucleotide phosphate - reduced + Pyruvate  (cytosol)
   Genes: WOM_RS09015

Genes: WOM_RS10845, WOM_RS07130, WOM_RS15315, WOM_RS15320, WOM_RS12420, WOM_RS10890, WOM_RS11795, WOM_RS04320, WOM_RS09825, WOM_RS09835, WOM_RS09830, WOM_RS13475, WOM_RS04600, WOM_RS08710, WOM_RS05550, WOM_RS04605, WOM_RS09015, WOM_RS07325, WOM_RS10790, WOM_RS10785, WOM_RS12705, WOM_RS13850, WOM_RS07375